Degradation of aromatic compounds - Erwinia amylovora ATCC 49946
KEGG pathway eay01220
Organism: Erwinia amylovora ATCC 49946 (Prokaryotes > Bacteria > Enterobacteria > Erwinia)
Projected from a reference pathway through KEGG orthologs, so not all of it need apply to this organism.
Class: Pathway map

Microorganisms are known to be capable of degrading diverse chemical substances including man-made chemicals in the environment that are mostly aromatic compounds. This diagram illustrates combination patterns of reaction modules for biodegradation of aromatic compounds, consisting of three main types of ring dihydroxylation modules, followed by meta- or ortho-cleavage modules, together with an optional preprocessing module for converting methyl group to carboxyl group on the aromatic ring.

Reactions:
- Phenol => 4-Hydroxybenzoate. 4-Hydroxybenzoate <=> Phenol + CO2 (R01238, EC 4.1.1.61). Catalysed by flavin prenyltransferase: ubiX (EAM_2317).
- 1-Hydroxymethylnaphthalene => 1-Naphthaldehyde. 1-Hydroxymethylnaphthalene + NAD+ <=> 1-Naphthaldehyde + NADH + H+ (R06917, EC 1.1.1.1). Catalysed by S-(hydroxymethyl)glutathione dehydrogenase / alcohol dehydrogenase: adhC (EAM_2212); alcohol dehydrogenase, propanol-preferring: adhP (EAM_1064).
- (2-Naphthyl)methanol => 2-Naphthaldehyde. (2-Naphthyl)methanol + NAD+ <=> 2-Naphthaldehyde + NADH + H+ (R06927, EC 1.1.1.1). Catalysed by S-(hydroxymethyl)glutathione dehydrogenase / alcohol dehydrogenase: adhC; alcohol dehydrogenase, propanol-preferring: adhP.
